miBC2022_Adlercreutzia_aquisgranensis_DSM108611-draft (thh32/MiMiC2): pyruvate fermentation to (S)-acetoin
Organism: an organism or community that the file does not name
7 reactions and 2 genes.

1. pyruvate:pyruvate acetaldehydetransferase (decarboxylating), EC 2.2.1.6, 4.1.3.18
   2 Pyruvate + H+ → CO2 + ALCTT  (cytosol)
   Genes: NODE_10_length_132925_cov_366.674018_77202_78917 or NODE_9_length_137209_cov_376.692982_128484_130061

2. 2-Acetolactate pyruvate-lyase (carboxylating), EC 2.2.1.6, 4.1.3.18
   ALCTT + TPP ⇌ Pyruvate + 2-Hydroxyethyl-ThPP  (cytosol)
   Genes: NODE_10_length_132925_cov_366.674018_77202_78917 or NODE_9_length_137209_cov_376.692982_128484_130061

3. pyruvate:thiamin diphosphate acetaldehydetransferase (decarboxylating), EC 2.2.1.6, 4.1.3.18
   Pyruvate + H+ + TPP → CO2 + 2-Hydroxyethyl-ThPP  (cytosol)
   Genes: NODE_10_length_132925_cov_366.674018_77202_78917 or NODE_9_length_137209_cov_376.692982_128484_130061

4. (S)-2-Aceto-2-hydroxybutanoate pyruvate-lyase (carboxylating), EC 2.2.1.6, 4.1.3.18
   2-Hydroxyethyl-ThPP + 2-Oxobutyrate ⇌ TPP + 2-Aceto-2-hydroxybutanoate  (cytosol)
   Genes: NODE_10_length_132925_cov_366.674018_77202_78917 or NODE_9_length_137209_cov_376.692982_128484_130061

5. (S)-2-Acetolactate pyruvate-lyase (carboxylating), EC 2.2.1.6, 4.1.3.18
   TPP + (2S)-2-hydroxy-2-methyl-3-oxobutanoate ⇌ Pyruvate + 2-Hydroxyethyl-ThPP  (cytosol)
   Genes: NODE_10_length_132925_cov_366.674018_77202_78917 or NODE_9_length_137209_cov_376.692982_128484_130061

6. pyruvate:2-oxobutanoate acetaldehydetransferase (decarboxylating), EC 2.2.1.6, 4.1.3.18
   Pyruvate + H+ + 2-Oxobutyrate → CO2 + 2-Aceto-2-hydroxybutanoate  (cytosol)
   Genes: NODE_10_length_132925_cov_366.674018_77202_78917 or NODE_9_length_137209_cov_376.692982_128484_130061

7. pyruvate:pyruvate acetaldehydetransferase (decarboxylating), EC 2.2.1.6, 4.1.3.18
   2 Pyruvate + H+ → CO2 + (2S)-2-hydroxy-2-methyl-3-oxobutanoate  (cytosol)
   Genes: NODE_10_length_132925_cov_366.674018_77202_78917 or NODE_9_length_137209_cov_376.692982_128484_130061